Vitamin B6 metabolism in Clostridium tyrobutyricum DSM 2637
Subsystem of AGORA2 Clostridium tyrobutyricum DSM 2637, a genome-scale metabolic model of Clostridium tyrobutyricum DSM 2637, version 2.01. It holds 9 reactions and 11 genes.

1. 4-Hydroxy-L-threonine synthase (4HTHRS), EC 4.2.3.1
   H2O + O-Phospho-4-hydroxy-L-threonine -> 4-Hydroxy-L-threonine + phosphate  (cytosol)
   Genes: g.207086.CDS.1786 or g.207086.CDS.1723

2. Erythrose 4-phosphate dehydrogenase (E4PD), EC 1.2.1.72
   D-Erythrose 4-phosphate + H2O + NAD+ <-> 4-Phospho-D-erythronate + 2 H+ + NADH  (cytosol)
   Genes: 1121342.4.905.peg

3. Erythronate 4-phosphate (4per) dehydrogenase (PERD), EC 1.1.1.290
   4-Phospho-D-erythronate + NAD+ <-> H+ + NADH + 2-Oxo-3-hydroxy-4-phosphobutanoate  (cytosol)
   Genes: 1121342.4.1317_4.peg or 1121342.4.1355_4.peg or 1121342.4.1575_4.peg or 1121342.4.356_4.peg

4. NAD-dependent threonine 4-phosphate dehydrogenase (PHTHRDH), EC 1.1.1.262
   NAD+ + O-Phospho-4-hydroxy-L-threonine <-> 2-Amino-3-oxo-4-phosphonooxybutyrate + H+ + NADH  (cytosol)
   Genes: 1121342.4.1243_6.peg

5. 4-hydroxythreonine-4-phosphate dehydrogenase (AMOPBHL), EC 1.1.1.262
   2-Amino-3-oxo-4-phosphonooxybutyrate + H+ -> 3-Amino-2-oxopropyl phosphate + CO2  (cytosol)
   Genes: g.207086.CDS.2319

6. Pyridoxine biosynthesis glutamine amidotransferase (PLPS), EC 2.4.2.-
   Glyceraldehyde 3-phosphate + L-glutamine + D-ribulose 5-phosphate(2-) -> L-glutamate + 3 H2O + H+ + phosphate + Pyridoxal 5-phosphate  (cytosol)
   Genes: 1121342.3.peg.1402

7. Pyridoxamine Kinase (PYDAMK), EC 2.7.1.35
   ATP + Pyridoxamine -> ADP + H+ + Pyridoxamine 5-phosphate  (cytosol)
   Genes: g.207086.CDS.940

8. Pyridoxal Kinase (PYDXK), EC 2.7.1.35
   ATP + Pyridoxal -> ADP + H+ + Pyridoxal 5-phosphate  (cytosol)
   Genes: g.207086.CDS.940

9. Pyridoxine Kinase (PYDXNK), EC 2.7.1.35
   ATP + Pyridoxine -> ADP + H+ + Pyridoxine 5-phosphate  (cytosol)
   Genes: g.207086.CDS.940